Lactobacillus plantarum strain Lp90 (Tjmoutinho/Lactobacillus): Propanoate metabolism
Organism: Lactiplantibacillus plantarum
7 reactions and 12 genes.
The model file names no subsystems; reactions are grouped by the subsystem or pathway that their identifiers have in BiGG, VMH, KEGG or MetaCyc, so a group may be only a fragment of its pathway.

- Pyruvate + D-methylmalonyl-CoA ⇌ Oxaloacetate + Propionyl-CoA in the cytosol. (S)-2-Methyl-3-oxopropanoyl-CoA:pyruvate carboxyltransferase (EC 2.1.3.1), encoded by 1590_._142_._peg_._2445.
- Pyruvate + Malonyl-CoA ⇌ Acetyl-CoA + Oxaloacetate in the cytosol. Malonyl-CoA:pyruvate carboxytransferase (EC 2.1.3.1), encoded by 1590_._142_._peg_._2445.
- Phosphate + Propionyl-CoA ⇌ CoA + Propionyl phosphate in the cytosol. propanoyl-CoA:phosphate propanoyltransferase (EC 2.3.1.-, 2.3.1.222, 2.3.1.8), encoded by 1590_._142_._peg_._665.
- ATP + Propionate ⇌ ADP + Propionyl phosphate in the cytosol. ATP:propanoate phosphotransferase (EC 2.7.2.1, 2.7.2.15), encoded by 1590_._142_._peg_._202 or 1590_._142_._peg_._2047 or 1590_._142_._peg_._288.
- NADP + CoA + 3-Oxopropanoate ⇌ NADPH + H+ + Malonyl-CoA in the cytosol. 3-oxopropanoate:NADP+ oxidoreductase (CoA-malonylating) (EC 1.2.1.-, 1.2.1.18, 1.2.1.75), encoded by 1590_._142_._peg_._2348.
- NADH + H+ + Propanal ⇌ NAD + Optal in the cytosol. Propane-1,3-diol:NAD+ 1-oxidoreductase (EC 1.1.1.1, 1.1.1.202), encoded by 1590_._142_._peg_._2737.
- NAD + 2-Hydroxybutyrate ⇌ NADH + H+ + 2-Oxobutyrate in the cytosol. 2-Hydroxybutyrate:NAD+ oxidoreductase (EC 1.1.1.27), encoded by 1590_._142_._peg_._1002 or 1590_._142_._peg_._1176 or 1590_._142_._peg_._2164 or 1590_._142_._peg_._332 or 1590_._142_._peg_._485.

Genes: 1590_._142_._peg_._2445, 1590_._142_._peg_._2348, 1590_._142_._peg_._665, 1590_._142_._peg_._202, 1590_._142_._peg_._2047, 1590_._142_._peg_._288, 1590_._142_._peg_._2737, 1590_._142_._peg_._1002, 1590_._142_._peg_._1176, 1590_._142_._peg_._2164, 1590_._142_._peg_._332, 1590_._142_._peg_._485